One subsystem of AGORA2 Escherichia coli KTE96, a genome-scale metabolic model of Escherichia coli KTE96, version 2.01: 183 reactions and 4 genes.

reaction | equation | compartment | EC | gene rule | PMID
1-hydroxy S-ibuprofen beta-glucuronidase | 1-hydroxy S-ibuprofen-glucuronide + Water → 1-hydroxy S-ibuprofen + D-glucuronate + proton | cytosol | - | 1182697.3.3893_56.peg | -
1-OH-midazolam-glucuronide beta-glucuronidase | 1-OH-midazolam-glucuronide + Water → 1-OH-midazolam + D-glucuronate | cytosol | - | 1182697.3.3893_56.peg | -
2-hydroxy-atorvastatin-acyl-glucuronide beta-glucuronidase | 2-hydroxy-atorvastatin-acyl-glucuronide + Water → 2-hydroxy-atorvastatin-acid / ortho-hydroxy-atorvastatin acid + D-glucuronate + proton | cytosol | - | 1182697.3.3893_56.peg | -
2-hydroxy-atorvastatin-lactone-glucuronide beta-glucuronidase | 2-hydroxy-atorvastatin-lactone-glucuronide + Water → 2-hydroxy-atorvastatin-lactone / ortho-hydroxy-atorvastatin lactone + D-glucuronate | cytosol | - | 1182697.3.3893_56.peg | -
2-hydroxy-S-ibuprofen beta-glucuronidase | 2-hydroxy S-ibuprofen-glucuronide + Water → 2-hydroxy-S-ibuprofen + D-glucuronate + proton | cytosol | - | 1182697.3.3893_56.peg | -
2-Hydroxy Carbamazepine Glucuronide beta-glucuronidase | 2-Hydroxy Carbamazepine Glucuronide + Water → 2-Hydroxycarbamazepine + D-glucuronate | cytosol | - | 1182697.3.3893_56.peg | -
2-Hydroxymetronidazole Glucuronide beta-glucuronidase | 2-Hydroxymetronidazole Glucuronide + Water → 2-Hydroxymetronidazole + D-glucuronate | cytosol | - | 1182697.3.3893_56.peg | -
3-hydroxy S-ibuprofen beta-glucuronidase | 3-hydroxy S-ibuprofen-glucuronide + Water → 3-hydroxy S-ibuprofen + D-glucuronate + proton | cytosol | - | 1182697.3.3893_56.peg | -
3-Hydroxy Carbamazepine Glucuronide beta-glucuronidase | 3-Hydroxy Carbamazepine Glucuronide + Water → 3-Hydroxycarbamazepine + D-glucuronate | cytosol | - | 1182697.3.3893_56.peg | -
3-Hydroxydesloratadine Glucuronide beta-glucuronidase | 3-Hydroxydesloratadine Glucuronide + Water → 3-Hydroxydesloratadine + D-glucuronate | cytosol | - | 1182697.3.3893_56.peg | -
3-Hydroxy N-Desethylamiodarone Glucuronide (3-Hydroxy_MDEA_Glc) (M15) beta-glucuronidase | 3-Hydroxy N-Desethylamiodarone Glucuronide (3-Hydroxy_MDEA_Glc) (M15) + Water → 3-Hydroxy N-Desethylamiodarone (3-Hydroxy_MDEA) (M8) + D-glucuronate | cytosol | - | 1182697.3.3893_56.peg | -
3-Hydroxymorphinan O-Glucuronide beta-glucuronidase | 3-Hydroxymorphinan O-Glucuronide + Water → 3-Hydroxymorphinan + D-glucuronate | cytosol | - | 1182697.3.3893_56.peg | -
4-Dehydroxytempol 1-O-Glucuronide beta-glucuronidase | 4-Dehydroxytempol 1-O-Glucuronide + Water → 4-Dehydroxytempol + D-glucuronate + proton | cytosol | - | 1182697.3.3893_56.peg | -
4-OH-midazolam-glucuronide beta-glucuronidase | 4-OH-midazolam-glucuronide + Water → 4-OH-midazolam + D-glucuronate | cytosol | - | 1182697.3.3893_56.peg | -
4-Hydroxydiclofenac Glucuronide beta-glucuronidase | 4-Hydroxydiclofenac Glucuronide + Water → 4-Hydroxydiclofenac + D-glucuronate + proton | cytosol | - | 1182697.3.3893_56.peg | -
4-Hydroxybenzyl Ketoprofen Glucuronide beta-glucuronidase | 4-Hydroxybenzyl Ketoprofen Glucuronide + Water → 4-Hydroxybenzyl Ketoprofen + D-glucuronate + proton | cytosol | - | 1182697.3.3893_56.peg | -
4-Hydroxy Levamisole Glucuronide beta-glucuronidase | 4-Hydroxy Levamisole Glucuronide + Water → 4-Hydroxy Levamisole (M1) + D-glucuronate | cytosol | - | 1182697.3.3893_56.peg | -
4-Hydroxymethamphetamine Glucuronide beta-glucuronidase | 4-Hydroxymethamphetamine Glucuronide + Water → 4-Hydroxymethamphetamine + D-glucuronate + proton | cytosol | - | 1182697.3.3893_56.peg | -
4-Hydroxypropranolol Glucuronide beta-glucuronidase | 4-Hydroxypropranolol Glucuronide + Water → 4-Hydroxypropanolol + D-glucuronate | cytosol | - | 1182697.3.3893_56.peg | -
4-Hydroxy Triazolam Glucuronide beta-glucuronidase | 4-Hydroxy Triazolam Glucuronide + Water → 4-Hydroxytriazolam + D-glucuronate | cytosol | - | 1182697.3.3893_56.peg | -
4-Hydroxyvoriconazole Glucuronide beta-glucuronidase | 4-Hydroxyvoriconazole Glucuronide + Water → 4-Hydroxyvoriconazole + D-glucuronate + proton | cytosol | - | 1182697.3.3893_56.peg | -
Dihydrouracil Dehydrogenase (NADP) (5,6-dihydro-fluorouracil) | 5,6-Dihydro-5-fluorouracil + Nicotinamide adenine dinucleotide phosphate ⇌ 5-Fluorouracil + proton + Nicotinamide adenine dinucleotide phosphate - reduced | cytosol | - | 1182697.3.238_36.peg | -
5-hydroxy-fluvastatin-glucuronide beta-glucuronidase | 5-hydroxy-fluvastatin-glucuronide + Water → 5-hydroxy-fluvastatin + D-glucuronate | cytosol | - | 1182697.3.3893_56.peg | -
5-Hydroxy-Sulfapyridine-O-Glucuronide beta-glucuronidase | 5-Hydroxy-Sulfapyridine-O-Glucuronide + Water → 5-Hydroxy-Sulfapyridine + D-glucuronate + proton | cytosol | - | 1182697.3.3893_56.peg | -
6-beta-OH-gliclazide-glucuronide beta-glucuronidase | 6-beta-OH-gliclazide-glucuronide + Water → 6-beta-OH-gliclazide + D-glucuronate | cytosol | - | 1182697.3.3893_56.peg | -
6-hydroxy-fluvastatin-glucuronide beta-glucuronidase | 6-hydroxy-fluvastatin-glucuronide + Water → 6-hydroxy-fluvastatin + D-glucuronate | cytosol | - | 1182697.3.3893_56.peg | -
7-beta-OH-gliclazide beta-glucuronidase | 7-beta-OH-gliclazide-glucuronide + Water → 7-beta-OH-gliclazide + D-glucuronate | cytosol | - | 1182697.3.3893_56.peg | -
7-hydroxy-Efavirenz Glucuronide beta-glucuronidase | 7-hydroxy-Efavirenz Glucuronide + Water → 7-hydroxy-Efavirenz + D-glucuronate + proton | cytosol | - | 1182697.3.3893_56.peg | -
8 14-Dihydroxyefavirenz Glucuronide beta-glucuronidase | 8,14-Dihydroxyefavirenz Glucuronide + Water → 8,14-Dihydroxyefavirenz + D-glucuronate + proton | cytosol | - | 1182697.3.3893_56.peg | -
8-hydroxy-Efavirenz Glucuronide beta-glucuronidase | 8-hydroxy-Efavirenz Glucuronide + Water → 8-hydroxy-Efavirenz + D-glucuronate + proton | cytosol | - | 1182697.3.3893_56.peg | -
5-aminosalicylic acid acetylation | 5-Aminosalicylic Acid (Mesalamine) + Acetyl-CoA → N-Acetyl-5-Aminosalicylic Acid + Coenzyme A | cytosol | - | 1182697.3.3988_48.peg | -
Acetaminophen glucuronide beta-glucuronidase | Acetaminophen glucuronide + Water → acetaminophen/ paracetamol + D-glucuronate | cytosol | - | 1182697.3.3893_56.peg | -
Acetaminophen Glucuronide beta-glucuronidase | Acetaminophen Glucuronide + Water → acetaminophen/ paracetamol + D-glucuronate | cytosol | - | 1182697.3.3893_56.peg | -
Acetyl 4-Aminobenzoylglycine Glucuronide beta-glucuronidase | Acetyl 4-Aminobenzoylglycine Glucuronide + Water → Acetyl 4-Aminobenzoylglycine + D-glucuronate | cytosol | - | 1182697.3.3893_56.peg | -
Glycerone Phosphate Phosphohydrolase (Fostamatinib), periplasmatic | O2 [periplasm] + R788 (Fostamatinib) [periplasm] → Carbon dioxide [periplasm] + proton [cytosol] + hydrogenphosphate [cytosol] + R406 [periplasm] | several | - | - | -
4-Hydroxyalprazolam Glucuronide beta-glucuronidase | 4-Hydroxyalprazolam Glucuronide + Water → 4-Hydroxyalprazolam + D-glucuronate | cytosol | - | 1182697.3.3893_56.peg | -
Alpha-Hydroxyalprazolam Glucuronide beta-glucuronidase | Alpha-Hydroxyalprazolam Glucuronide + Water → Alpha-Hydroxyalprazolam + D-glucuronate | cytosol | - | 1182697.3.3893_56.peg | -
Desmethylalfentanil Glucuronide (AM14 Glucuronide) beta-glucuronidase | Desmethylalfentanil Glucuronide (AM14 Glucuronide) + Water → Desmethylalfentanil (AM14) + D-glucuronate + proton | cytosol | - | 1182697.3.3893_56.peg | -
AM1c-glucuronide (cyclosporine) beta-glucuronidase | AM1c-glucuronide (cyclosporine) + Water → AM1c (cyclosporine) + D-glucuronate | cytosol | - | 1182697.3.3893_56.peg | -
N-(4-Hydroxyphenyl)Propanamide Glucuronide (AM5 Glucuronide) beta-glucuronidase | N-(4-Hydroxyphenyl)Propanamide Glucuronide (AM5 Glucuronide) + Water → N-(4-Hydroxyphenyl)Propanamide (AM5) + D-glucuronate + proton | cytosol | - | 1182697.3.3893_56.peg | -
Desmethylnoralfentanil Glucuronide (AM6 Glucuronide) beta-glucuronidase | Desmethylnoralfentanil Glucuronide (AM6 Glucuronide) + Water → Desmethylnoralfentanil (AM6) + D-glucuronate + proton | cytosol | - | 1182697.3.3893_56.peg | -
Carboxylamiodarone Glucuronide (M19) beta-glucuronidase | Carboxylamiodarone Glucuronide (M19) + Water → Carboxylamiodarone (M12) + D-glucuronate + proton | cytosol | - | 1182697.3.3893_56.peg | -
Amiodarone Glucuronide (M16) beta-glucuronidase | Amiodarone Glucuronide (M16) + Water → Amiodarone + D-glucuronate + proton | cytosol | - | 1182697.3.3893_56.peg | -
Amantadine M6 Glucuronide beta-glucuronidase | Amantadine M6 Glucuronide + Water → Oxidation Product Of M3 M6 + D-glucuronate | cytosol | - | 1182697.3.3893_56.peg | -
4-Aminobenzoylglycine Glucuronide beta-glucuronidase | 4-Aminobenzoylglycine Glucuronide + Water → 4-Aminobenzoylglycine + D-glucuronate | cytosol | - | 1182697.3.3893_56.peg | -
atorvastatin-acyl-glucuronide / G2 beta-glucuronidase | atorvastatin-acyl-glucuronide / G2 → atorvastatin-lactone + D-glucuronate | cytosol | - | 1182697.3.3893_56.peg | -
atorvastatin-ether-glucuronide -G1 beta-glucuronidase | atorvastatin-ether-glucuronide -G1 + 2 Water → atorvastatin-acid + 2 D-glucuronate | cytosol | - | 1182697.3.3893_56.peg | -
atorvastatin-lactone-ether-glucuronide / G3 beta-glucuronidase | atorvastatin-lactone-ether-glucuronide / G3 + Water → atorvastatin-lactone + D-glucuronate | cytosol | - | 1182697.3.3893_56.peg | -
Bis-(P-Hydroxy-Phenyl)-Pyridyl-2-Methane Glucuronide beta-glucuronidase | Bis-(P-Hydroxy-Phenyl)-Pyridyl-2-Methane Glucuronide + Water → (Bis-(P-Hydroxyphenyl)-Pyridyl-2-Methane + D-glucuronate + proton | cytosol | - | 1182697.3.3893_56.peg | -
BILR M10 beta-glucuronidase | BILR M10 + Water → BILR 355 + D-glucuronate + proton | cytosol | - | 1182697.3.3893_56.peg | -
BILR M12 beta-glucuronidase | BILR M12 + Water → BILR M7 + D-glucuronate + proton | cytosol | - | 1182697.3.3893_56.peg | -
BILR M15 beta-glucuronidase | BILR M15 + Water → BILR M14 + D-glucuronate + proton | cytosol | - | 1182697.3.3893_56.peg | -
BILR M16 beta-glucuronidase | BILR M16 + Water → BILR 355 + D-glucuronate + proton | cytosol | - | 1182697.3.3893_56.peg | -
Bosentan Glucuronide beta-glucuronidase | Bosentan Glucuronide + Water → Bosentan + D-glucuronate + proton | cytosol | - | 1182697.3.3893_56.peg | -
Benzoic Acid Glucuronide beta-glucuronidase | Benzoic Acid Glucuronide + Water → benzoate + D-glucuronate + proton | cytosol | - | 1182697.3.3893_56.peg | -
Chloramphenicol Microbiota nitroreduction, periplasmatic | Chloramphenicol [periplasm] + proton [cytosol] + Nicotinamide adenine dinucleotide phosphate - reduced [cytosol] ⇌ Water [cytosol] + Nicotinamide adenine dinucleotide phosphate [cytosol] + Nitrosochloramphenicol [periplasm] | several | - | - | -
S-carboxy ibuprofen beta-glucuronidase | S-carboxy ibuprofen glucuronide + Water → S-carboxy ibuprofen + D-glucuronate + proton | cytosol | - | 1182697.3.3893_56.peg | -
Carbamazepine Glucuronide beta-glucuronidase | Carbamazepine Glucuronide + Water → Carbamazepine + D-glucuronate | cytosol | - | 1182697.3.3893_56.peg | -
Cytochrome Cbb3 oxidase (Ubiquinol), periplasmatic | 4 proton [cytosol] + 0.5 O2 [cytosol] + Ubiquinol-8 [cytosol] → Water [cytosol] + 4 proton [periplasm] + Ubiquinone-8 [cytosol] | several | - | - | -
CD6168 Glucuronide beta-glucuronidase | CD6168 Glucuronide + Water → CD6168 + D-glucuronate + 2 proton | cytosol | - | 1182697.3.3893_56.peg | -
Chloramphenicol 3-Glucuronide beta-glucuronidase | Chloramphenicol 3-Glucuronide + Water → Chloramphenicol + D-glucuronate | cytosol | - | 1182697.3.3893_56.peg | -
Carboxycelecoxib Glucuronide beta-glucuronidase | Carboxycelecoxib Glucuronide + Water → Carboxycelecoxib + D-glucuronate + proton | cytosol | - | 1182697.3.3893_56.peg | -
Celecoxib Glucuronide beta-glucuronidase | Celecoxib Glucuronide + Water → Celecoxib + D-glucuronate | cytosol | - | 1182697.3.3893_56.peg | -
Clopidogrel Acyl-Beta-D-Glucuronide beta-glucuronidase | Clopidogrel Acyl-Beta-D-Glucuronide + Water → Clopidogrel Carboxylic Acid + D-glucuronate | cytosol | - | 1182697.3.3893_56.peg | -
cerivastatin-M1-glucuronide beta-glucuronidase | cerivastatin-M1-glucuronide + Water → cerivastatin-M1 + D-glucuronate | cytosol | - | 1182697.3.3893_56.peg | -
cerivastatin-M23-glucuronide beta-glucuronidase | cerivastatin-M23-glucuronide + Water → cerivastatin-M23 + D-glucuronate | cytosol | - | 1182697.3.3893_56.peg | -
Clonazepam Microbiota nitroreduction, periplasmatic | Clonazepam [periplasm] + 3 proton [cytosol] + 3 Nicotinamide adenine dinucleotide phosphate - reduced [cytosol] ⇌ 7-Aminoclonazepam [periplasm] + 2 Water [cytosol] + 3 Nicotinamide adenine dinucleotide phosphate [cytosol] | several | - | - | -
Deaminated Amiodarone Glucuronide (M14) beta-glucuronidase | Deaminated Amiodarone Glucuronide (M14) + Water → Deaminated Amiodarone (M5) + D-glucuronate | cytosol | - | 1182697.3.3893_56.peg | -
Diclofenac Acyl Glucuronide beta-glucuronidase | Diclofenac Acyl Glucuronide + Water → Diclofenac + D-glucuronate + proton | cytosol | - | 1182697.3.3893_56.peg | -
Di-N-Desethylamiodarone Glucuronide Conjugate (DDEA_Glc) beta-glucuronidase | Di-N-Desethylamiodarone Glucuronide Conjugate (DDEA_Glc) + Water → Di-N-Desethylamiodarone (DDEA) + D-glucuronate | cytosol | - | 1182697.3.3893_56.peg | -
Desmethylastemozole Glucuronide beta-glucuronidase | Desmethylastemozole Glucuronide + Water → Desmethylastemizole + D-glucuronate | cytosol | - | 1182697.3.3893_56.peg | -
Digoxin 16-Glucuronide beta-glucuronidase | Digoxin 16-Glucuronide + Water → Digoxin + D-glucuronate + proton | cytosol | - | 1182697.3.3893_56.peg | -
Deleobuvir Glucuronide beta-glucuronidase | Deleobuvir Glucuronide + Water → Deleobuvir + D-glucuronate + 2 proton | cytosol | - | 1182697.3.3893_56.peg | -
Donepezil Metabolite M11 beta-glucuronidase | Donepezil Metabolite M11 + Water → 6-O-Desmethyldonepezil + D-glucuronate | cytosol | - | 1182697.3.3893_56.peg | -
Donepezil Metabolite M12 beta-glucuronidase | Donepezil Metabolite M12 + Water → 5-O-Desmethyl Donepezil + D-glucuronate | cytosol | - | 1182697.3.3893_56.peg | -
Donepezil Metabolite M13 beta-glucuronidase | Donepezil Metabolite M13 + Water → Donepezil Metabolite M9 + D-glucuronate | cytosol | - | 1182697.3.3893_56.peg | -
Donepezil Metabolite M14 beta-glucuronidase | Donepezil Metabolite M14 + Water → Donepezil Metabolite M9 + D-glucuronate | cytosol | - | 1182697.3.3893_56.peg | -
Etravarine Dihydroxylated Glucuronide beta-glucuronidase | Etravarine Dihydroxylated Glucuronide + Water → Etravarine Dihydroxylated (M4, M5, M6) + D-glucuronate + proton | cytosol | - | 1182697.3.3893_56.peg | -
Dihydroxyvoriconazole Glucuronide beta-glucuronidase | Dihydroxyvoriconazole Glucuronide + Water → Dihydroxyvoriconazole + D-glucuronate + proton | cytosol | - | 1182697.3.3893_56.peg | -
Dextrorphan O-Glucuronide beta-glucuronidase | Dextrorphan O-Glucuronide + Water → Dextrorphan + D-glucuronate + proton | cytosol | - | 1182697.3.3893_56.peg | -
Efavirenz Glucuronide beta-glucuronidase | Efavirenz Glucuronide + Water → Efavirenz + D-glucuronate + proton | cytosol | - | 1182697.3.3893_56.peg | -
Eltrombopag Glucuronide (M2) beta-glucuronidase | Eltrombopag Glucuronide (M2) + Water → Eltrombopag + D-glucuronate + proton | cytosol | - | 1182697.3.3893_56.peg | -
Eltrombopag M4 (Glucuronide Conjugate) beta-glucuronidase | Eltrombopag M4 (Glucuronide Conjugate) + Water → D-glucuronate + proton + Sb_Y (Intermediate Of M4) | cytosol | - | 1182697.3.3893_56.peg | -
Estradiol-17-glucuronide beta-glucuronidase | 17beta-estradiol 3-glucosiduronic acid + Water → Estradiol c + D-glucuronate + proton | cytosol | - | 1182697.3.3893_56.peg | -
Estriol-16-glucuronide beta-glucuronidase | 16-Glucuronide-estriol + Water → Estriol c + D-glucuronate + proton | cytosol | - | 1182697.3.3893_56.peg | -
Estrone-3-glucuronide beta-glucuronidase | estrone 3-glucosiduronic acid + Water → Estrone cytosol + D-glucuronate + proton | cytosol | - | 1182697.3.3893_56.peg | -
Ezetimibe Glucuronide beta-glucuronidase | Ezetimibe Glucuronide + Water → Ezetimibe + D-glucuronate | cytosol | - | 1182697.3.3893_56.peg | -
Cytosine Deaminase (5-Fluorocytosine) | 5-Fluorocytosine + Water + proton → 5-Fluorouracil + Ammonium | cytosol | - | 1182697.3.2844.peg | -
Cytosine Deaminase (5-Fluorocytosine), periplasmatic | 5-Fluorocytosine + Water + proton → 5-Fluorouracil + Ammonium | periplasm | - | - | -
fluvstatin-glucuronide beta-glucuronidase | fluvstatin-glucuronide + Water → fluvastatin + D-glucuronate | cytosol | - | 1182697.3.3893_56.peg | -
des-isopropyl-dihydro-fluvastatin-tetranor-glucuronide beta-glucuronidase | des-isopropyl-dihydro-fluvastatin-tetranor-glucuronide + Water → des-isopropyl-dihydro-fluvastatin-tetranor + D-glucuronate | cytosol | - | 1182697.3.3893_56.peg | -
Galantamine Glucuronide beta-glucuronidase | Galantamine Glucuronide + Water → D-glucuronate + Galantamine | cytosol | - | 1182697.3.3893_56.peg | -
Gemfibrozil 1-O-Beta-Glucuronide beta-glucuronidase | Gemfibrozil 1-O-Beta-Glucuronide + Water → D-glucuronate + Gemfibrozil + proton | cytosol | - | 1182697.3.3893_56.peg | -
M3 Glucuronide beta-glucuronidase | M3 Glucuronide + Water → D-glucuronate + Gemfibrozil M3 (Benzoic Acid Metabolite) + proton | cytosol | - | 1182697.3.3893_56.peg | -
M2 Glucuronide beta-glucuronidase | M2 Glucuronide + Water → D-glucuronate + Gemfibrozil M2 (Benzyl Alcohol Metabolite) + proton | cytosol | - | 1182697.3.3893_56.peg | -
M1 Glucuronide beta-glucuronidase | M1 Glucuronide + Water → D-glucuronate + Gemfibrozil M1 (4-Ring Hydroxylated Metabolite) + proton | cytosol | - | 1182697.3.3893_56.peg | -
glucuronide-thiomethyl-acetaminophen conjugate beta-glucuronidase | glucuronide-thiomethyl-acetaminophen conjugate + Water → D-glucuronate + thiomethyl-conjugate-acetaminophen | cytosol | - | 1182697.3.3893_56.peg | -
H+/K+ Gastric/Non-Gastric P-ATPase And ABC ATPase, periplasmatic | ATP [cytosol] + Water [cytosol] + potassium [periplasm] → ADP [cytosol] + proton [periplasm] + potassium [cytosol] + hydrogenphosphate [cytosol] | several | 3.6.3.10, 3.6.3.12 | - | -
Hesperetin 3 7-Diglucuronide beta-glucuronidase | Water + Hesperetin 3,7-Diglucuronide → D-glucuronate + Hesperetin 7-O-Glucuronide (Aglycone Of Hesperidin) | cytosol | - | 1182697.3.3893_56.peg | -
Hesperetin 7-O-Glucuronide (Aglycone Of Hesperidin) beta-glucuronidase | Water + Hesperetin 7-O-Glucuronide (Aglycone Of Hesperidin) → D-glucuronate + Hesperetin | cytosol | - | 1182697.3.3893_56.peg | -
Hesperetin 3 7-Diglucuronide beta-glucuronidase | Water + Hesperetin 3,7-Diglucuronide → D-glucuronate + Hesperetin 3-O-Glucuronide (Aglycone Of Hesperidin) | cytosol | - | 1182697.3.3893_56.peg | -
Hesperetin 3-O-Glucuronide (Aglycone Of Hesperidin) beta-glucuronidase | Water + Hesperetin 3-O-Glucuronide (Aglycone Of Hesperidin) → D-glucuronate + Hesperetin | cytosol | - | 1182697.3.3893_56.peg | -
Hesperetin 3-O-Glucuronide 7-Sulfate beta-glucuronidase | Water + Hesperetin 3-O-Glucuronide 7-Sulfate → D-glucuronate + proton + Hesperetin 7-O-Sulfate | cytosol | - | 1182697.3.3893_56.peg | -
Hesperetin 7-O-Glucuronide 3-Sulfate beta-glucuronidase | Water + Hesperetin 7-O-Glucuronide 3-Sulfate → D-glucuronate + proton + Hesperetin 3-O-Sulfate | cytosol | - | 1182697.3.3893_56.peg | -
ibuprofen acyl glucuronide beta-glucuronidase | Water + ibuprofen acyl glucuronide → D-glucuronate + proton + ibuprofen-S | cytosol | - | 1182697.3.3893_56.peg | -
Indomethacin Glucuronide beta-glucuronidase | Water + Indomethacin Glucuronide → D-glucuronate + proton + Indomethacin | cytosol | - | 1182697.3.3893_56.peg | -
Indanyl Glucuronide M1 beta-glucuronidase | Water + Indanyl Glucuronide M1 → D-glucuronate + proton + Indinavir | cytosol | - | 1182697.3.3893_56.peg | -
5-aminosalicylic acid acetylation | Acetyl-CoA + Isoniazid ⇌ N-Acetylisoniazid + Coenzyme A | cytosol | - | 1182697.3.3988_48.peg | -
Isosorbide 5-Mononitrate 2-Beta-D-Glucuronide beta-glucuronidase | Water + Isosorbide 5-Mononitrate 2-Beta-D-Glucuronide → D-glucuronate + Isosorbide 5-Mononitrate | cytosol | - | 1182697.3.3893_56.peg | -
Ketoprofen Glucuronide beta-glucuronidase | Water + Ketoprofen Glucuronide → D-glucuronate + proton + Ketoprofen (2-(3-Benzoylphenyl)Propionic Acid) | cytosol | - | 1182697.3.3893_56.peg | -
Losartan-N1-glucuronide beta-glucuronidase | Water + Losartan-N1-glucuronide → D-glucuronate + proton + Losartan | cytosol | - | 1182697.3.3893_56.peg | -
Losartan-M4 (glucuronide derivative) beta-glucuronidase | Water + Losartan-M4 (glucuronide derivative) → D-glucuronate + proton + Losartan-E3174/ losartan-M6 | cytosol | - | 1182697.3.3893_56.peg | -
Losartan-N2-glucuronide / Losartan-M7 beta-glucuronidase | Water + Losartan-N2-glucuronide / Losartan-M7 → D-glucuronate + proton + Losartan | cytosol | - | 1182697.3.3893_56.peg | -
Midazolam-glucuronide beta-glucuronidase | Water + Midazolam-Glucuronide → D-glucuronate + proton + Midazolam | cytosol | - | 1182697.3.3893_56.peg | -
Midazolam Glucuronide beta-glucuronidase | Water + Midazolam Glucuronide → D-glucuronate + Midazolam | cytosol | - | 1182697.3.3893_56.peg | -
Misonidazole Glucuronide beta-glucuronidase | Water + Misonidazole Glucuronide → D-glucuronate + Misonidazole | cytosol | - | 1182697.3.3893_56.peg | -
Morphine 3-Glucuronide beta-glucuronidase | Water + Morphine 3-Glucuronide → D-glucuronate + proton + Morphine | cytosol | - | 1182697.3.3893_56.peg | -
Morphine 6-Glucuronide beta-glucuronidase | Water + Morphine 6-Glucuronide → D-glucuronate + proton + Morphine | cytosol | - | 1182697.3.3893_56.peg | -
Metronidazole Beta-D-Glucuronide beta-glucuronidase | Water + Metronidazole Beta-D-Glucuronide → D-glucuronate + Metronidazole | cytosol | - | 1182697.3.3893_56.peg | -
Nisoldipine (M5) Glucuronide beta-glucuronidase | Water + Nisoldipine (M5) Glucuronide → D-glucuronate + proton + Nisoldipine (M5) | cytosol | - | 1182697.3.3893_56.peg | -
Norverapamil Glucuronide beta-glucuronidase | Water + proton + Norverapamil Glucuronide → D-glucuronate + Norverapamil | cytosol | - | 1182697.3.3893_56.peg | -
beta-glucuronidase reaction product export Norverapamil, periplasmatic | Norverapamil [cytosol] → Norverapamil [periplasm] | several | - | - | -
Nitrazepam Microbiota nitroreduction, periplasmatic | 3 proton [periplasm] + 3 Nicotinamide adenine dinucleotide phosphate - reduced [cytosol] + Nitrazepam, Benzalin, Neozepam [periplasm] ⇌ 7-Amino Nitrozepam [periplasm] + 2 Water [periplasm] + 3 Nicotinamide adenine dinucleotide phosphate [cytosol] | several | - | - | -
N-Hydroxylated Phenacetin Glucuronide beta-glucuronidase | N-Hydroxylated Phenacetin Glucuronide + Water → N-Hydroxylated Phenacetin + D-glucuronate | cytosol | - | 1182697.3.3893_56.peg | -
O-Desmethylepigalantamine Glucuronide beta-glucuronidase | Water + O-Desmethylepigalantamine Glucuronide → D-glucuronate + O-Desmethylepigalantamine | cytosol | - | 1182697.3.3893_56.peg | -
O-Desmethylgalantamine Glucuronide beta-glucuronidase | Water + O-Desmethylgalantamine Glucuronide → D-glucuronate + O-Desmethylgalantamine | cytosol | - | 1182697.3.3893_56.peg | -
Etravarine Monohydroxylated Glucuronide (M7) beta-glucuronidase | Water + Etravarine Monohydroxylated Glucuronide (M7) → D-glucuronate + proton + Etravarine Monohydroxylated (M1, M2, M3) | cytosol | - | 1182697.3.3893_56.peg | -
Phenobarbital O-Glucuronide beta-glucuronidase | Water + Phenobarbital O-Glucuronide → D-glucuronate + P-Hydroxyphenobarbital | cytosol | - | 1182697.3.3893_56.peg | -
3-(3-Hydroxyphenyl)Propionate Glucuronide beta-glucuronidase | Water + 3-(3-Hydroxyphenyl)Propionate Glucuronide → D-glucuronate + p-hydroxyphenylpropionic acid | cytosol | - | 1182697.3.3893_56.peg | -
Phenacetin Glucuronide beta-glucuronidase | Water + Phenacetin Glucuronide → N-Hydroxylated Phenacetin + D-glucuronate | cytosol | - | 1182697.3.3893_56.peg | -
Probenecid Acyl Beta-D-Glucuronide beta-glucuronidase | Water + Probenecid Acyl Beta-D-Glucuronide → D-glucuronate + proton + Probenecid | cytosol | - | 1182697.3.3893_56.peg | -
Prontosil Glucuronide beta-glucuronidase | Water + Prontosil Glucuronide → D-glucuronate + Prontosil | cytosol | - | 1182697.3.3893_56.peg | -
Propranolol Glucuronide beta-glucuronidase | Water + Propranolol Glucuronide → D-glucuronate + Propranolol | cytosol | - | 1182697.3.3893_56.peg | -
Paroxetine Mii Glucuronide beta-glucuronidase | Water + Paroxetine Mii Glucuronide → D-glucuronate + proton + Paroxetine Mii | cytosol | - | 1182697.3.3893_56.peg | -
Paroxetine Mi Glucuronide beta-glucuronidase | Water + Paroxetine Mi Glucuronide → D-glucuronate + proton + Paroxetine Mi | cytosol | - | 1182697.3.3893_56.peg | -
pitavastatin-glucuronide beta-glucuronidase | 2 Water + pitavastatin-glucuronide → 2 D-glucuronate + 2 proton + pitavastatin | cytosol | - | 1182697.3.3893_56.peg | -
pravastatin glucuronide beta-glucuronidase | Water + pravastatin glucuronide → D-glucuronate + pravastatin | cytosol | - | 1182697.3.3893_56.peg | -
Lactam N-Glucuronide Of R406 beta-glucuronidase | Water + Lactam N-Glucuronide Of R406 → D-glucuronate + proton + R406 | cytosol | - | 1182697.3.3893_56.peg | -
Glucuronide R529 beta-glucuronidase | Water + Glucuronide R529 → D-glucuronate + proton + R529 | cytosol | - | 1182697.3.3893_56.peg | -
Regorafenib-glucuronide beta-glucuronidase | Water + regorafenib-N-ß-glucuronide → D-glucuronate + proton + Regorafenib | cytosol | - | 1182697.3.3893_56.peg | -
Repaglinide Acyl-Beta-D-Glucuronide beta-glucuronidase | Water + Repaglinide Acyl-Beta-D-Glucuronide → D-glucuronate + proton + Repaglinide | cytosol | - | 1182697.3.3893_56.peg | -
SKF 104557 Carbamyl Glucuronide beta-glucuronidase | Water + SKF 104557 Carbamyl Glucuronide → Carbon dioxide + D-glucuronate + proton + SKF 104557 (N-Despropyl Ropinirole) | cytosol | - | 1182697.3.3893_56.peg | -
SKF 96990 Glucuronide beta-glucuronidase | Water + SKF 96990 Glucuronide → D-glucuronate + SKF 96990 | cytosol | - | 1182697.3.3893_56.peg | -
SKF 89124 Glucuronide beta-glucuronidase | Water + SKF 89124 Glucuronide → D-glucuronate + Hydroxy Ropinirole | cytosol | - | 1182697.3.3893_56.peg | -
rosuvastatin-glucuronide beta-glucuronidase | 2 Water + rosuvastatin-glucuronide → 2 D-glucuronate + 2 proton + rosuvastatin | cytosol | - | 1182697.3.3893_56.peg | -
R-6-Hydroxywarfarin Glucuronate beta-glucuronidase | R-6-Hydroxywarfarin Glucuronate + Water → R-6-Hydroxywarfarin + D-glucuronate + 2 proton | cytosol | - | 1182697.3.3893_56.peg | -
R-7-Hydroxy Warfarin Glucuronate beta-glucuronidase | R-7-Hydroxy Warfarin Glucuronate + Water → R-7-Hydroxywarfarin + D-glucuronate + 2 proton | cytosol | - | 1182697.3.3893_56.peg | -
R-8-Hydroxywarfarin Glucuronate beta-glucuronidase | R-8-Hydroxywarfarin Glucuronate + Water → R-8-Hydroxywarfarin + D-glucuronate + 2 proton | cytosol | - | 1182697.3.3893_56.peg | -
SCH 488128 beta-glucuronidase | Water + SCH 488128 → Ezetimibe + D-glucuronate | cytosol | - | 1182697.3.3893_56.peg | -
SCH 57871 Glucuronide beta-glucuronidase | Water + SCH 57871 Glucuronide → D-glucuronate + SCH 57871 | cytosol | - | 1182697.3.3893_56.peg | -
Nw 1689 Acyl Glucuronide beta-glucuronidase | Water + Nw 1689 Acyl Glucuronide → D-glucuronate + proton + Nw 1689 (N-Dealkylated Safinamide) | cytosol | - | 1182697.3.3893_56.peg | -
Sulfathiazole Glucuronide beta-glucuronidase | Water + Sulfathiazole Glucuronide → D-glucuronate + Sulfathiazole | cytosol | - | 1182697.3.3893_56.peg | -
simvastatin-acyl-glucuronide beta-glucuronidase | Water + simvastatin-acyl-glucuronide → D-glucuronate + proton + simvastatin dihydroxy acid form | cytosol | - | 1182697.3.3893_56.peg | -
2-Sulfamoylacetylphenol Glucuronide beta-glucuronidase | Water + 2-Sulfamoylacetylphenol Glucuronide → D-glucuronate + proton + 2-Sulfamoylacetylphenol | cytosol | - | 1182697.3.3893_56.peg | -
SN38 glucuronide beta-glucuronidase | Water + SN38 glucuronide → D-glucuronate + proton + SN-38 | cytosol | - | 1182697.3.3893_56.peg | -
Sulfinpyrazone Glucuronide beta-glucuronidase | Water + Sulfinpyrazone Glucuronide → D-glucuronate + Sulfinpyrazone | cytosol | - | 1182697.3.3893_56.peg | -
Sulfinpyrazone Sulfone Glucuronide beta-glucuronidase | Water + Sulfinpyrazone Sulfone Glucuronide → D-glucuronate + Sulfinpyrazone Sulfone | cytosol | - | 1182697.3.3893_56.peg | -
Sitagliptin M3 (Ether Glucuronide Conjugate Of A Hydroxylated Derivative) beta-glucuronidase | Water + Sitagliptin M3 (Ether Glucuronide Conjugate Of A Hydroxylated Derivative) → D-glucuronate + Sitagliptin | cytosol | - | 1182697.3.3893_56.peg | -
Sitagliptin M4 (N-Carbomyl Glucuronide Conjugate) beta-glucuronidase | Water + proton + Sitagliptin M4 (N-Carbomyl Glucuronide Conjugate) → Carbon dioxide + D-glucuronate + Sitagliptin | cytosol | - | 1182697.3.3893_56.peg | -
S-4-Hydroxywarfarin Glucuronate beta-glucuronidase | S-4-Hydroxywarfarin Glucuronate + Water → S-4-Hydroxywarfarin + D-glucuronate + 2 proton | cytosol | - | 1182697.3.3893_56.peg | -
S-6-Hydroxywarfarin Glucuronate beta-glucuronidase | S-6-Hydroxywarfarin Glucuronate + Water → S-6-Hydroxywarfarin + D-glucuronate + 2 proton | cytosol | - | 1182697.3.3893_56.peg | -
N-(2-Methyl-3-Chlorophenyl)-Anthranilic Acid beta-glucuronidase | Water + N-(2-Methyl-3-Chlorophenyl)-Anthranilic Acid → D-glucuronate + proton + Tolfenamic Acid | cytosol | - | 1182697.3.3893_56.peg | -
Troglitazone Glucuronide beta-glucuronidase | Water + Troglitazone Glucuronide → D-glucuronate + Troglitazone | cytosol | - | 1182697.3.3893_56.peg | -
NAD(P) transhydrogenase, periplasmatic | 2 proton [periplasm] + Nicotinamide adenine dinucleotide - reduced [cytosol] + Nicotinamide adenine dinucleotide phosphate [cytosol] → 2 proton [cytosol] + Nicotinamide adenine dinucleotide [cytosol] + Nicotinamide adenine dinucleotide phosphate - reduced [cytosol] | several | 1.6.1.1 | - | -
N-(2-Hydroxymethyl-3-Chlorophenyl)-Anthranilic Acid beta-glucuronidase | Water + N-(2-Hydroxymethyl-3-Chlorophenyl)-Anthranilic Acid → D-glucuronate + proton + Tolfenamic Acid 2 | cytosol | - | 1182697.3.3893_56.peg | -
N-(2-Hydroxymethyl-3-Chloro-4-Hydroxyphenyl)-Anthranilic Acid beta-glucuronidase | Water + N-(2-Hydroxymethyl-3-Chloro-4-Hydroxyphenyl)-Anthranilic Acid → D-glucuronate + proton + Tolfenamic Acid 2A | cytosol | - | 1182697.3.3893_56.peg | -
N-(2-Formyl-3-Chlorophenyl) Anthranilic Acid beta-glucuronidase | Water + N-(2-Formyl-3-Chlorophenyl) Anthranilic Acid → D-glucuronate + proton + Tolfenamic Acid 3 | cytosol | - | 1182697.3.3893_56.peg | -
Tolfenamic Acid M4A beta-glucuronidase | Water + Tolfenamic Acid M4A → D-glucuronate + proton + Tolfenamic Acid 1A | cytosol | - | 1182697.3.3893_56.peg | -
N-(2-Methyl-3- Chloro-4-Hydroxyphenyl)-Anthranilic Acid beta-glucuronidase | Water + N-(2-Methyl-3- Chloro-4-Hydroxyphenyl)-Anthranilic Acid → D-glucuronate + proton + Tolfenamic Acid 1A | cytosol | - | 1182697.3.3893_56.peg | -
Tolfenamic Acid M5A beta-glucuronidase | Water + Tolfenamic Acid M5A → D-glucuronate + Tolfenamic Acid 1B | cytosol | - | 1182697.3.3893_56.peg | -
Tolfenamic Acid M5B beta-glucuronidase | Water + Tolfenamic Acid M5B → D-glucuronate + N-(2-Methyl-3-Chloro-5-Hydroxyphenyl)-Anthranilic Acid | cytosol | - | 1182697.3.3893_56.peg | -
N-(2-Methyl-3-Chloro-5-Hydroxyphenyl)-Anthranilic Acid beta-glucuronidase | Water + N-(2-Methyl-3-Chloro-5-Hydroxyphenyl)-Anthranilic Acid → D-glucuronate + proton + Tolfenamic Acid 1B | cytosol | - | 1182697.3.3893_56.peg | -
N-(2-Carboxy-3-Chlorophenyl)-Anthranilic Acid beta-glucuronidase | Water + N-(2-Carboxy-3-Chlorophenyl)-Anthranilic Acid → D-glucuronate + proton + Tolfenamic Acid 4 | cytosol | - | 1182697.3.3893_56.peg | -
N-(2-Methyl-3-Chloro-4-Metoxyphenyl)-Anthranilic Acid beta-glucuronidase | Water + N-(2-Methyl-3-Chloro-4-Metoxyphenyl)-Anthranilic Acid → D-glucuronate + proton + Tolfenamic Acid 1X | cytosol | - | 1182697.3.3893_56.peg | -
Telmisartan Glucuronide beta-glucuronidase | Water + Telmisartan Glucuronide → D-glucuronate + proton + Telmisartan | cytosol | - | 1182697.3.3893_56.peg | -
Tolcapone N-Acetyl Amino Glucuronide beta-glucuronidase | Water + Tolcapone N-Acetyl Amino Glucuronide → D-glucuronate + Tolcapone N-Acetyl Amino Metabolite | cytosol | - | 1182697.3.3893_56.peg | -
Tolcapone Amine Glucuronide beta-glucuronidase | Water + Tolcapone Amine Glucuronide → D-glucuronate + Tolcapone Amine Derivative | cytosol | - | 1182697.3.3893_56.peg | -
Tolcapone 3-Beta-D-Glucuronide beta-glucuronidase | Water + Tolcapone 3-Beta-D-Glucuronide → D-glucuronate + Tolcapone | cytosol | - | 1182697.3.3893_56.peg | -
Tempol 1-O-Glucuronide And 4-O-Glucoside beta-glucuronidase | Water + Tempol 1-O-Glucuronide And 4-O-Glucoside → D-glucuronate + proton + Tempol 4-O-Glucoside | cytosol | - | 1182697.3.3893_56.peg | -
Tempol 4-O-Glucuronide beta-glucuronidase | Water + Tempol 4-O-Glucuronide → D-glucuronate + proton + Tempol Hydroxylamine | cytosol | - | 1182697.3.3893_56.peg | -
thiomethyl-sulphoxide-acetaminophen-glucuronide beta-glucuronidase | Water + thiomethyl-sulphoxide-acetaminophen-glucuronide → D-glucuronate + thiomethyl-sulphoxide-conjugate-acetaminophen | cytosol | - | 1182697.3.3893_56.peg | -
Eltrombopag M3 (Glucuronide Conjugate) beta-glucuronidase | 2 S-Adenosyl-L-homocysteine + Eltrombopag M3 (Glucuronide Conjugate) + 4 proton + 2 Nicotinamide adenine dinucleotide - reduced → 2 S-Adenosyl-L-methionine + D-glucuronate + 2 Nicotinamide adenine dinucleotide + Sb-611855 (Intermediate Of M3) | cytosol | - | 1182697.3.3893_56.peg | -
glucuronide-conjugate of 3-methoxy-acetaminophen beta-glucuronidase | S-Adenosyl-L-methionine + glucuronide-conjugate of 3-methoxy-acetaminophen + Water → 3-methoxy-acetaminophen + S-Adenosyl-L-homocysteine + D-glucuronate + proton | cytosol | - | 1182697.3.3893_56.peg | -

Subsystem: Drug metabolism